One subsystem of Generic genome-scale metabolic model of Homo sapiens (QuantitativeBiology/ai-hackathon-humangem), a genome-scale metabolic model of Homo sapiens: 77 reactions and 50 genes.

reaction | equation | compartment | EC | gene rule | PMID
Tyrosinase | 5,6-dihydroxyindole-2-carboxylate => Melanin | cytosol | 1.14.18.- | TYRP1 | 9434945
Steryl-Sulfatase | 3,3-diiodo-L-thyronine-4-O-sulfate + H2O <=> 3,3-diiodo-L-thyronine + H+ + sulfate | Golgi apparatus | 3.1.6.2 | STS | 11861502, 2765556, 3988241, 7263841, 8767510
Steryl-Sulfatase | 3,5-diiodo-L-thyronine-4-O-sulfate + H2O <=> 3,5-diiodo-L-thyronine + H+ + sulfate | Golgi apparatus | 3.1.6.2 | STS | 11861502, 2765556, 3988241, 7263841, 8767510
Steryl-Sulfatase | 3-monoiodo-L-thyronine-4-O-sulfate + H2O <=> 3-monoiodo-L-thyronine + H+ + sulfate | Golgi apparatus | 3.1.6.2 | STS | 11861502, 2765556, 3988241, 7263841, 8767510
Steryl-Sulfatase | 3,3-diiodo-L-thyronine-4-O-sulfate + H2O <=> 3,3-diiodo-L-thyronine + H+ + sulfate | endoplasmic reticulum | 3.1.6.2 | STS | 11861502, 2765556, 3988241, 7263841, 8767510
Steryl-Sulfatase | 3,5-diiodo-L-thyronine-4-O-sulfate + H2O <=> 3,5-diiodo-L-thyronine + H+ + sulfate | endoplasmic reticulum | 3.1.6.2 | STS | 11861502, 2765556, 3988241, 7263841, 8767510
Steryl-Sulfatase | 3-monoiodo-L-thyronine-4-O-sulfate + H2O <=> 3-monoiodo-L-thyronine + H+ + sulfate | endoplasmic reticulum | 3.1.6.2 | STS | 11861502, 2765556, 3988241, 7263841, 8767510
Glucuronosyltransferase | UDP-glucuronate + 3,5,3,5-Tetraiodothyroacetate => H+ + UDP + 3,5,3,5-Tetraiodothyroacetate-Beta-D-Glucuronoside | cytosol | 2.4.1.17 | UGT1A1 | 3090812, 7364927, 8070342, 9633995
Glucuronosyltransferase | UDP-glucuronate + 3,5,3,5-Tetraiodothyroacetate => H+ + UDP + 3,5,3,5-Tetraiodothyroacetate-Beta-D-Glucuronoside | endoplasmic reticulum | 2.4.1.17 | UGT2B10 or UGT2B28 or UGT2B4 or UGT1A6 or UGT2B7 or UGT2B15 or UGT2B17 or UGT2B11 or UGT1A5 or UGT1A9 or UGT1A1 or UGT1A10 or UGT1A3 or UGT1A7 or UGT1A4 | 3090812, 7364927, 8070342, 9633995
Glucuronosyltransferase | UDP-glucuronate + 3,3,5-Triiodothyroacetate => H+ + UDP + 3,3,5-Triiodothyroacetate-Beta-D-Glucuronoside | cytosol | 2.4.1.17 | UGT1A1 | 2229315, 8070342, 9633995
Glucuronosyltransferase | UDP-glucuronate + 3,3,5-Triiodothyroacetate => H+ + UDP + 3,3,5-Triiodothyroacetate-Beta-D-Glucuronoside | endoplasmic reticulum | 2.4.1.17 | UGT2B10 or UGT2B28 or UGT2B4 or UGT1A6 or UGT2B7 or UGT2B15 or UGT2B17 or UGT2B11 or UGT1A5 or UGT1A9 or UGT1A1 or UGT1A10 or UGT1A3 or UGT1A7 or UGT1A4 | 2229315, 8070342, 9633995
Glucuronosyltransferase | UDP-glucuronate + 3,5,3-Triiodothyroacetate => H+ + UDP + 3,5,3-Triiodothyroacetate-Beta-D-Glucuronoside | cytosol | 2.4.1.17 | UGT1A1 | 2229315, 8070342, 9633995
Glucuronosyltransferase | UDP-glucuronate + 3,5,3-Triiodothyroacetate => H+ + UDP + 3,5,3-Triiodothyroacetate-Beta-D-Glucuronoside | endoplasmic reticulum | 2.4.1.17 | UGT2B10 or UGT2B28 or UGT2B4 or UGT1A6 or UGT2B7 or UGT2B15 or UGT2B17 or UGT2B11 or UGT1A5 or UGT1A9 or UGT1A1 or UGT1A10 or UGT1A3 or UGT1A7 or UGT1A4 | 2229315, 8070342, 9633995
Glucuronosyltransferase | UDP-glucuronate + 3,5-Diiodothyroacetate => H+ + UDP + 3,5-Diiodothyroacetate-Beta-D-Glucuronoside | cytosol | 2.4.1.17 | UGT1A1 | 2627761, 7410532, 8070342, 9633995
Glucuronosyltransferase | UDP-glucuronate + 3,5-Diiodothyroacetate => H+ + UDP + 3,5-Diiodothyroacetate-Beta-D-Glucuronoside | endoplasmic reticulum | 2.4.1.17 | UGT2B10 or UGT2B28 or UGT2B4 or UGT1A6 or UGT2B7 or UGT2B15 or UGT2B17 or UGT2B11 or UGT1A5 or UGT1A9 or UGT1A1 or UGT1A10 or UGT1A3 or UGT1A7 or UGT1A4 | 2627761, 7410532, 8070342, 9633995
Glutathione Transferase | GSH + L-dopaquinone <=> 5-S-glutathionyl-L-dopa | peroxisome | 2.5.1.18 | GSTK1 | 10903891
Glutathione Transferase | adrenochrome + GSH <=> 5-S-glutathionyl-adrenochrome hydroquinone | peroxisome | 2.5.1.18 | GSTK1 | 9038184, 9164836
Glutathione Transferase | GSH + noradrenochrome <=> 5-S-glutathionyl-noradrenochrome hydroquinone | peroxisome | 2.5.1.18 | GSTK1 | 9038184, 9164836
Glutathione Transferase | GSH + L-dopachrome <=> 5-S-glutathionyl-dopachrome hydroquinone | peroxisome | 2.5.1.18 | GSTK1 | 10903891
Peroxidase | dopamine + H2O2 => dopamine-O-quinone + 2 H2O | lysosome | 1.11.1.7 | MPO | 9164836
Peroxidase | dopamine + H2O2 => dopamine-O-quinone + 2 H2O | peroxisome | 1.11.1.7 | - | 9164836
Glutathione Transferase | dopamine-O-quinone + GSH <=> 5-S-glutathionyl-dopamine | peroxisome | 2.5.1.18 | GSTK1 | 10903891, 9164836
Tyrosinase | hordenine + O2 => H2O + N,N-dimethyldopaminequinone | Golgi apparatus | 1.14.18.1 | TYR | 10620346
Tyrosinase | hordenine + O2 => H2O + N,N-dimethyldopaminequinone | lysosome | 1.14.18.1 | TYR | 10620346
Methionine Synthase | noradrenaline => 5 H+ + noradrenochrome | endoplasmic reticulum | 2.1.1.13 | - | -
L-phenylalanine carboxy-lyase (phenylethylamine-forming) | H+ + phenylalanine => CO2 + phenethylamine | cytosol | 4.1.1.28 | DDC | -
Phenethylamine:oxygen oxidoreductase (deaminating) | H2O + O2 + phenethylamine => H+ + H2O2 + NH3 + phenylacetaldehyde | cytosol | 1.4.3.4, 1.4.3.21 | AOC1 or MAOB or AOC3 or AOC2 or MAOA | -
Phenylacetaldehyde:NAD+ oxidoreductase | H2O + NAD+ + phenylacetaldehyde => 2 H+ + NADH + phenylacetate | cytosol | 1.2.1.5, 1.2.1.39 | ALDH3B1 or ALDH3A1 or ALDH3B2 | 15230339
Aldehyde:NADP+ oxidoreductase | 2 H+ + NADPH + phenylacetate <=> H2O + NADP+ + phenylacetaldehyde | cytosol | 1.2.1.5 | ALDH3B1 or ALDH3A1 or ALDH3B2 | 17379813, 18621017
Formation of Tyraminium | H+ + NADPH + O2 + phenethylamine => H2O + NADP+ + tyramine | cytosol | - | - | 23683503
aryl sulfotransferase (PAPS) | PAPS + tyramine => H+ + PAP + tyramine-O-sulfate | cytosol | 2.8.2.1 | SULT1A1 or SULT1A2 or SULT1A4 or SULT1A3 | -
Formation of Dopamine | H+ + NADPH + O2 + tyramine => dopamine + H2O + NADP+ | cytosol | - | - | 23683503
aryl sulfotransferase (dopamine) | dopamine + PAPS => dopamine-3-O-sulfate + H+ + PAP | cytosol | 2.8.2.1 | SULT1A1 or SULT1A2 or SULT1A4 or SULT1A3 | -
Dopamine 4-O-Sulfotransferase | dopamine + PAPS => H+ + PAP + Dopamine 4-O-Sulphate | cytosol | 2.8.2.1 | SULT1A1 or SULT1A3 | 23683503
Dopamine 4-O-Glucuronidation | dopamine + UDP-glucuronate => H+ + UDP + Dopamine-4-O-Glucuronide | cytosol | 2.4.1.17 | - | 19116261
Dopamine 3-O-Glucuronidation | dopamine + UDP-glucuronate => H+ + UDP + Dopamine-3-O-Glucuronide | cytosol | 2.4.1.17 | - | 23683503
Tyrosinase: Dopamine Oxidation | 2 dopamine + O2 => 2 dopamine-O-quinone + 2 H2O | cytosol | 1.14.18.1 | TYR | 10563835
Dopamine-O-Quinone Oxidase | dopamine-O-quinone + H2O2 => H2O + 6-Hydroxydopamine-Quinone | cytosol | - | - | 10563835
Dopamine-O-Quinone Cysteine Addition | cysteine + dopamine-O-quinone => 5-S-Cysteinyldopamine | cytosol | - | - | 14985818, 9952424
homogentisate hydroxylation | homogentisate + NADPH + O2 => CO2 + gentisate aldehyde + H2O + NADP+ | cytosol | 4.1.1.- | - | -
Gentisate aldehyde:NAD+ oxidoreductase | gentisate aldehyde + H2O + NAD+ => 2,5-dihydroxybenzoate + 2 H+ + NADH | cytosol | 1.2.1.29 | AOX1 | 11569919, 16143537
aldehyde oxidase (gentisate aldehyde) | gentisate aldehyde + H2O + O2 => 2,5-dihydroxybenzoate + H+ + H2O2 | cytosol | 1.2.3.1 | AOX1 | 11569919, 16143537
NADPH:oxygen oxidoreductase | H+ + NADPH + O2 => H2O2 + NADP+ | cytosol | 1.11.1.-, 1.6.3.1 | DUOX1 or DUOX2 | -
sulfotransferase (noradrenaline) | noradrenaline + PAPS => H+ + norepinephrine sulfate + PAP | cytosol | 2.8.2.1 | SULT1A3 | -
methylamine:oxygen oxidoreductase (deaminating) (copper-containing) | H2O + methylamine + O2 => formaldehyde + H+ + H2O2 + NH3 | cytosol | 1.4.3.21, 1.4.3.22 | AOC1 or AOC3 or AOC2 | 11136547, 14715500, 9131641
S-(hydroxymethyl)glutathione formaldehyde-lyase (glutathione-forming) | formaldehyde + GSH <=> hydroxymethylglutathione | cytosol | 4.4.1.22 | - | -
alcohol dehydrogenase (formaldehyde) | formaldehyde + GSH + NAD+ <=> formylglutathione + H+ + NADH | cytosol | 1.1.1.1 | ADHFE1 or ADH6 or ADH1A or ADH7 or ADH5 or ADH1C | -
aryl sulfotransferase (PAPS) | PAPS + triiodothyronine => 3,5,3-triiodothyronine-4-sulfate + H+ + PAP | cytosol | 2.8.2.1 | SULT1A1 or SULT1A2 or SULT1A4 or SULT1A3 | -
L-tyrosine,tetrahydrobiopterin:oxygen oxidoreductase(3-hydroxylating) | O2 + tetrahydrobiopterin + tyrosine => 4alpha-hydroxytetrahydrobiopterin + L-dopa | cytosol | 1.14.16.2 | TH | -
3,4-dihydroxy-L-phenylalanine:oxygen oxidoreductase | 2 L-dopa + O2 => 2 H2O + 2 L-dopaquinone | cytosol | 1.14.18.1 | TYR | -
1,2-benzenediol:oxygen oxidoreductase | O2 + 2 tyrosine => 2 L-dopa | cytosol | 1.14.18.1 | TYR | -
tyrosinase (4-coumarate) | 2 4-coumarate + O2 => 2 caffeate | cytosol | 1.14.18.1 | - | -
Acetylation of Tyrosine | acetyl-CoA + tyrosine => CoA + H+ + N-Acetyl-Tyrosine | mitochondria | 2.3.1.1 | - | 7705801, 2507878, 11005799
Alternative Route for Formation of Succinylacetone, from Fumarylacetoacetate | fumarylacetoacetate + H+ + NADH => NAD+ + Succinyl-Acetoacetate | cytosol | - | - | 270706, 8790725, 12052898, 16448836, 7246125, 8776026
Alternative Route for Formation of Succinylacetone, from Succinyl-Acetoacetate | H+ + Succinyl-Acetoacetate => CO2 + Succinylacetone | cytosol | - | - | 270706, 8790725, 12052898, 16448836, 7246125, 8776026
Alternative Route for Formation of Succinylacetone, from Maleylacetoacetate | 4-maleylacetoacetate + H+ + NADH => NAD+ + Succinyl-Acetoacetate | cytosol | - | - | 270706, 8790725, 12052898, 16448836, 7246125, 8776026
Formation of vanilpyruvic acid from Vanilalanine | 3-O-methyldopa + AKG <=> glutamate + vanilpyruvic acid | cytosol | 2.6.1.2 | GPT2 or GPT | -
Formation of Vanil-Lactate | H+ + NADH + vanilpyruvic acid <=> NAD+ + Vanil-Lactate | cytosol | - | - | -
Acetylation of 3-Methoxy-Tyrosine | 3-O-methyldopa + acetyl-CoA => CoA + H+ + N-Acetylvanilalanine | mitochondria | - | - | -
3, 4-Dihydroxyphenylethanol:NADP+ Reductase | 3,4-dihydroxyphenylacetaldehyde + H+ + NADPH => NADP+ + 3,4-Dihydroxyphenylethanol | cytosol | 1.1.1.2 | AKR1A1 | 10797558
Gamma-Glutamyltransferase | 5-S-glutathionyl-L-dopa + H2O <=> glutamate + 5-S-Cysteinylglycine Dopa | extracellular | 2.3.2.2 | GGT5 | 9195564
Cysteinylglycine Dipeptidase | H2O + 5-S-Cysteinylglycine Dopa => 5-S-cysteinyldopa + glycine | extracellular | - | - | 9195564
L-dopachrome reduction | H+ + L-dopachrome + NADH <=> 2-carboxy-2,3-dihydro-5,6-dihydroxyindole + NAD+ | cytosol | - | - | 11744399
tyrosinase (2-carboxy-2,3-dihydro-5,6-dihydroxyindole) | 2 2-carboxy-2,3-dihydro-5,6-dihydroxyindole + O2 => 2 H2O + 2 L-dopachrome | cytosol | 1.14.18.1 | TYR | -
L-Dopachrome Decarboxylation | H+ + L-dopachrome => CO2 + 5,6-dihydroxyindole | cytosol | - | - | 23683503
Tyrosinase: 5, 6-Dihydroxyindole Oxygen Oxidoreductase | 2 5,6-dihydroxyindole + O2 => 2 H2O + 2 indole-5,6-quinone | cytosol | 1.14.18.1 | TYR | 24548101
5,6-dihydroxyindole-2-carboxylate to eumelanin conversion | 5,6-dihydroxyindole-2-carboxylate + O2 + indole-5,6-quinone => H2O + eumelanin | cytosol | - | - | -
Phenylacetaldehyde:NAD+ oxidoreductase | H2O + NAD+ + phenylacetaldehyde => 2 H+ + NADH + phenylacetate | mitochondria | 1.2.1.5, 1.2.1.39 | ALDH3B1 or ALDH3A1 or ALDH3B2 | 15230339
Aldehyde:NADP+ oxidoreductase | 2 H+ + NADPH + phenylacetate <=> H2O + NADP+ + phenylacetaldehyde | mitochondria | 1.2.1.5 | ALDH3B1 or ALDH3A1 or ALDH3B2 | 17379813, 18621017
thyroid peroxidase (iodine) | iodine + tyrosine => 3-iodo-L-tyrosine + H+ + iodide | cytosol | 1.11.1.8 | TPO | -
thyroid peroxidase (3-iodo-L-tyrosine) | 3-iodo-L-tyrosine + iodine => 3,5-diiodo-L-tyrosine + H+ + iodide | cytosol | 1.11.1.8 | TPO | -
iodide:hydrogen-peroxide oxidoreductase | 2 H+ + H2O2 + 2 iodide => 2 H2O + iodine | cytosol | 1.11.1.8 | TPO | -
Leukoaminochrome Autoxidation | leukoaminochrome + O2 => H2O2 + 2,3-Dihydro-1H-Indole-5,6-Dione | cytosol | - | - | 22966478
Dt-Diaphorase: NADP Quinone Oxireductase | H+ + 2,3-Dihydro-1H-Indole-5,6-Dione + NADPH => leukoaminochrome + NADP+ | cytosol | 1.6.5.2 | NQO1 | 22966478
Dt-Diaphorase: NAD Quinone Oxireductase | H+ + 2,3-Dihydro-1H-Indole-5,6-Dione + NADH => leukoaminochrome + NAD+ | cytosol | 1.6.5.2 | NQO1 | 22966478
aminochrome tautomerisation to 5,6-dihydroxyindole | 2,3-Dihydro-1H-Indole-5,6-Dione => 5,6-dihydroxyindole | cytosol | - | - | 17395592
2, 3-Dihydro-1H-Indole-5, 6-Dione Glutathione Conjugation | GSH + 2,3-Dihydro-1H-Indole-5,6-Dione <=> 5-S-glutathionyl-aminochrome reduced | cytosol | 2.5.1.18 | GSTM2 | 24548101

Subsystem: Tyrosine metabolism